One subsystem of AGORA2 Paraclostridium bifermentans ATCC 638, a genome-scale metabolic model of Paraclostridium bifermentans ATCC 638, version 2.01: 6 reactions and 4 genes.
Reactions are grouped by the subsystem they have in other AGORA2 strains.

- D-Fructose 1-phosphate <-> Dihydroxyacetone phosphate + D-Glyceraldehyde in the cytoplasm. D-Fructose 1-Phosphate D-Glyceraldehyde-3-Phosphate-Lyase (EC 4.1.2.13), encoded by Paraclostridium_bifermentans_ATCC_638__.RAST.CDS.274.
- ATP + D-Mannose -> ADP + H+ + D-Mannose 6-phosphate in the cytoplasm. Hexokinase (D-Mannose:ATP) (EC 2.7.1.1, 2.7.1.7), no gene assigned.
- D-Mannose 6-phosphate <-> D-Fructose 6-phosphate in the cytoplasm. Mannose-6-Phosphate Isomerase (EC 5.3.1.8), encoded by Paraclostridium_bifermentans_ATCC_638__.RAST.CDS.578 or Paraclostridium_bifermentans_ATCC_638__.RAST.CDS.2792.
- D-Mannitol 1-phosphate + NAD+ <-> D-Fructose 6-phosphate + H+ + NADH in the cytoplasm. mannitol-1-phosphate 5-dehydrogenase (EC 1.1.1.17), no gene assigned.
- D-Mannose 1-phosphate <-> D-Mannose 6-phosphate in the cytoplasm. Phosphomannomutase (EC 5.4.2.8), encoded by Paraclostridium_bifermentans_ATCC_638__.RAST.CDS.2812.
- ATP + D-Fructose -> ADP + D-Fructose 6-phosphate + H+ in the cytoplasm. Hexokinase (D-Fructose:ATP) (EC 2.7.1.1, 2.7.1.4), no gene assigned.

Genes: Paraclostridium_bifermentans_ATCC_638__.RAST.CDS.274, Paraclostridium_bifermentans_ATCC_638__.RAST.CDS.578, Paraclostridium_bifermentans_ATCC_638__.RAST.CDS.2792, Paraclostridium_bifermentans_ATCC_638__.RAST.CDS.2812

Subsystem: Fructose and mannose metabolism